Galactose metabolism in Helicobacter pylori 26695
Subsystem of Published model iIT341, a genome-scale metabolic model of Helicobacter pylori 26695. It holds 3 reactions and 1 gene.
The model file names no subsystems; reactions are grouped by the subsystem or pathway that their identifiers have in BiGG, VMH, KEGG or MetaCyc, so a group may be only a fragment of its pathway.

- ATP + D-Galactose => ADP + alpha-D-Galactose 1-phosphate + H+ in the cytosol. galactokinase, no gene assigned.
- alpha-D-Galactose 1-phosphate + H+ + UTP => Diphosphate + UDPgalactose in the cytosol. galactose-1-phosphate uridylyltransferase (irreversible), no gene assigned.
- D-Glucose 1-phosphate + H+ + UTP <=> Diphosphate + UDPglucose in the cytosol. UTP-glucose-1-phosphate uridylyltransferase, encoded by HP0646.